A KEGG organism pathway
Organism: Streptococcus agalactiae COH1 (Prokaryotes > Bacteria > Bacilli > Streptococcus)
The steps and any description are KEGG's general ones. This genome's genes are matched to them by orthology.

Reactions:
  beta-D-Glucuronoside => D-Glucuronate. H2O + beta-D-Glucuronoside <=> D-Glucuronate + Alcohol (R01478, EC 3.2.1.31). Catalysed by beta-glucuronidase: GBSCOH1_0625.
  D-Glucose 1-phosphate => UDP-glucose. UTP + D-Glucose 1-phosphate <=> Diphosphate + UDP-glucose (R00289, EC 2.7.7.9). Catalysed by UTP--glucose-1-phosphate uridylyltransferase: GBSCOH1_0384.
  D-Glucuronate <=> D-Fructuronate (R01482, EC 5.3.1.12). Catalysed by glucuronate isomerase: GBSCOH1_0628.
  D-Mannonate <=> 2-Dehydro-3-deoxy-D-gluconate. D-Mannonate <=> 2-Dehydro-3-deoxy-D-gluconate + H2O (R05606, EC 4.2.1.8). Catalysed by mannonate dehydratase: GBSCOH1_0629.
  D-Galacturonate <=> D-Tagaturonate (R01983, EC 5.3.1.12). Catalysed by glucuronate isomerase: GBSCOH1_0628.
  3-Dehydro-L-gulonate => 3-Dehydro-L-gulonate 6-phosphate. 3-Dehydro-L-gulonate + ATP <=> 3-Dehydro-L-gulonate 6-phosphate + ADP (R07127, EC 2.7.1.53). Catalysed by L-xylulokinase: GBSCOH1_1650.
  3-Dehydro-L-gulonate 6-phosphate => L-Xylulose 5-phosphate. 3-Dehydro-L-gulonate 6-phosphate + H+ <=> L-Xylulose 5-phosphate + CO2 (R07125, EC 4.1.1.85). Catalysed by 3-dehydro-L-gulonate-6-phosphate decarboxylase: GBSCOH1_1659.
  L-Xylulose <=> L-Xylulose 5-phosphate. ATP + L-Xylulose <=> ADP + L-Xylulose 5-phosphate (R01901, EC 2.7.1.53). Catalysed by L-xylulokinase: GBSCOH1_1650.
  D-Ribulose 5-phosphate <=> D-Xylulose 5-phosphate (R01529, EC 5.1.3.1). Catalysed by ribulose-phosphate 3-epimerase: GBSCOH1_1622.
  L-Ribulose 5-phosphate <=> L-Xylulose 5-phosphate (R03244, EC 5.1.3.22). Catalysed by L-ribulose-5-phosphate 3-epimerase: GBSCOH1_1658.
  L-Ribulose 5-phosphate <=> D-Xylulose 5-phosphate (R05850, EC 5.1.3.4). Catalysed by L-ribulose-5-phosphate 4-epimerase: GBSCOH1_1657.

The pathway described above: Pentose and glucuronate interconversions - Streptococcus agalactiae COH1
KEGG pathway sagt00040
Class: Metabolism > Carbohydrate metabolism
